One subsystem of Path2Models BMID000000141931, a genome-scale metabolic model of Gallionella capsiferriformans (strain ES-2): 8 reactions and 21 genes.
The model assigns no subsystems; reactions are grouped by the KEGG pathway of their KEGG reaction, so a group may be only a fragment of its pathway. Arrows are two-way because the pipeline did not curate directions.

1. ATP:D-glucose 6-phosphotransferase, EC 2.7.1.1, 2.7.1.2
   H(+) + beta-D-glucose 6-phosphate(2-) + ADP <=> ATP + D-glucopyranose  (intracellular)
   Genes: Galf_1325 or Galf_1907
   KEGG R00299

2. dTDP-6-deoxy-L-talose:NADP+ 4-oxidoreductase, EC 1.1.1.133, 1.1.1.134
   H(+) + dTDP-4-dehydro-6-deoxy-L-mannose(2-) + NADPH <=> NADP(+) + dTDP-6-deoxy-beta-L-mannose  (intracellular)
   Genes: Galf_1096 or Galf_2829 or Galf_2834 or MetaCyc_GHXI_1121_MONOMER or MetaCyc_GHXI_2895_MONOMER or MetaCyc_GHXI_2890_MONOMER
   KEGG R02776, R02777

3. dTDP-4-dehydro-6-deoxy-D-glucose 3,5-epimerase, EC 5.1.3.13
   dTDP-4-dehydro-6-deoxy-L-mannose(2-) <=> dTDP-4-dehydro-6-deoxy-alpha-D-glucose  (intracellular)
   Genes: Galf_2826 or MetaCyc_GHXI_2887_MONOMER
   KEGG R06514

4. dTDPglucose 4,6-hydro-lyase, EC 4.2.1.46
   H2O + dTDP-4-dehydro-6-deoxy-alpha-D-glucose <=> dTDP-alpha-D-glucose  (intracellular)
   Genes: Galf_2830 or MetaCyc_GHXI_2891_MONOMER
   KEGG R06513

5. dTTP:alpha-D-glucose-1-phosphate thymidylyltransferase, EC 2.7.7.24, 2.7.7.33
   H(+) + diphosphate(3-) + dTDP-alpha-D-glucose <=> H(+) + dTTP(3-) + alpha-D-glucose 1-phosphate(2-)  (intracellular)
   Genes: Galf_2827 or MetaCyc_GHXI_2888_MONOMER
   KEGG R02328

6. alpha-D-Glucose 1-phosphate 1,6-phosphomutase, EC 5.4.2.2, 5.4.2.5
   beta-D-glucose 6-phosphate(2-) <=> alpha-D-glucose 1-phosphate(2-)  (intracellular)
   Genes: Galf_0512 or Galf_2505
   KEGG R08639

7. 1D-myo-inositol-3-phosphate lyase (isomerizing), EC 5.5.1.4
   beta-D-glucose 6-phosphate(2-) <=> 1D-myo-inositol 3-phosphate(2-)  (intracellular)
   KEGG R07324

8. 1D-myo-Inositol 3-phosphate phosphohydrolase, EC 3.1.3.25
   H2O + 1D-myo-inositol 3-phosphate(2-) <=> myo-inositol + phosphate  (intracellular)
   Genes: Galf_0131 or Galf_0640 or MetaCyc_GHXI_37_MONOMER or MetaCyc_GHXI_131_MONOMER or MetaCyc_GHXI_660_MONOMER
   KEGG R01187

Subsystem: Streptomycin biosynthesis